AGORA2 Escherichia coli P0304816 5: Folate metabolism
Organism: Escherichia coli P0304816 5
24 reactions and 19 genes.

- chorismate + L-glutamine -> 4-amino-4-deoxychorismate + L-glutamate in the cytosol. 4-amino-4-deoxychorismate synthase (EC 2.6.1.85), encoded by 1116181.3.2387_22.peg or 1116181.3.3990_21.peg. MetaNetX MNXR30623.
- 4-amino-4-deoxychorismate -> 4-Aminobenzoate + H+ + Pyruvate in the cytosol. 4-aminobenzoate synthase (EC 4.1.3.38), encoded by 1116181.3.1597.peg. MetaNetX MNXR467.
- 2-Amino-4-hydroxy-6-hydroxymethyl-7,8-dihydropteridine + 4-Aminobenzoate -> Dihydropteroate + H2O in the cytosol. dihydropteroate synthase (EC 2.5.1.15), encoded by ECP03048165_RS19865. MetaNetX MNXR1587.
- ATP + Dihydropteroate + L-glutamate -> ADP + 7,8-Dihydrofolate + H+ + phosphate in the cytosol. dihydrofolate synthase (EC 6.3.2.12), encoded by 1116181.3.2880_11_19.peg. MetaNetX MNXR32670.
- 7,8-Dihydrofolate + NADP+ <-> Folate + NADPH in the cytosol. dihydrofolate reductase (EC 1.5.1.3), encoded by ECP03048165_RS11265 or ECP03048165_RS02350. MetaNetX MNXR2269.
- 7,8-Dihydrofolate + H+ + NADPH <-> NADP+ + 5,6,7,8-Tetrahydrofolate in the cytosol. Dihydrofolate Reductase (EC 1.5.1.3), encoded by 1116181.3.421_12.peg. Rhea 15012; KEGG R00939; MetaNetX MNXR97401.
- ATP + L-glutamate + 5,6,7,8-Tetrahydrofolate -> ADP + H+ + phosphate + Tetrahydrofolyl-[Glu](2) in the cytosol. TetrahydrofolateL-glutamate gamma-ligase (ADP-forming) (EC 6.3.2.17), encoded by 1116181.3.2880_11_19.peg. MetaNetX MNXR82872.
- 2-Amino-4-hydroxy-6-hydroxymethyl-7,8-dihydropteridine diphosphate + 4-Aminobenzoate -> Dihydropteroate + Diphosphate in the cytosol. dihydropteroate synthase (EC 2.5.1.15), encoded by 1116181.3.3866.peg. MetaNetX MNXR69004.
- 10-Formyltetrahydrofolate + ATP + 4 L-glutamate -> 10-formyltetrahydrofolate-[Glu](5) + ADP + 3 H2O + H+ + phosphate in the cytosol. Folylpolyglutamate Synthetase (10Fthf) (EC 6.3.2.17), encoded by ECP03048165_RS14890 and ECP03048165_RS14890. MetaNetX MNXR81305.
- 7,8-dihydroneopterin 3-triphosphate(4-) + 3 H2O -> Dihydroneopterin + 2 H+ + 3 phosphate in the cytosol. alkaline phosphatase (Dihydroneopterin) (EC 3.1.3.1), encoded by ECP03048165_RS04430. MetaNetX MNXR603.
- Dihydroneopterin -> 2-Amino-4-hydroxy-6-hydroxymethyl-7,8-dihydropteridine + glycolaldehyde in the cytosol. dihydroneopterin aldolase (EC 4.1.2.25), encoded by 1116181.3.3738_7.peg. MetaNetX MNXR1567.
- 2-Amino-4-hydroxy-6-hydroxymethyl-7,8-dihydropteridine + ATP -> 2-Amino-4-hydroxy-6-hydroxymethyl-7,8-dihydropteridine diphosphate + AMP + H+ in the cytosol. 2-amino-4-hydroxy-6-hydroxymethyldihydropteridine diphosphokinase (EC 2.7.6.3), encoded by 1116181.3.519.peg. MetaNetX MNXR55638.
- meso-2,6-Diaminoheptanedioate + H2O + NADP+ <-> H+ + L-2-Amino-6-oxopimelate + NADPH + Ammonium in the cytosol. Meso-diaminopimelate D-dehydrogenase (EC 1.4.1.16), encoded by 1116181.3.3447.peg. MetaNetX MNXR93769.
- 7,8-dihydroneopterin 3-triphosphate(4-) + H2O -> Dihydroneopterin monophosphate + H+ + Diphosphate in the cytosol. Dihydroneopterin triphosphate pyrophosphatase (EC 3.6.1.-), no gene assigned. MetaNetX MNXR1717.
- Dihydroneopterin monophosphate + H2O -> Dihydroneopterin + phosphate in the cytosol. Dihydroneopterin monophosphate dephosphorylase (EC 3.6.1.-), no gene assigned. MetaNetX MNXR1716.
- 5-formyltetrahydrofolate(2-) + ATP -> ADP + 5,10-Methenyltetrahydrofolate + phosphate in the cytosol. 5-Formethyltetrahydrofolate Cyclo-Ligase (EC 6.3.3.2), encoded by ECP03048165_RS18275. Rhea 10491; KEGG R02301; MetaNetX MNXR99668.
- H2O + 5,10-Methenyltetrahydrofolate <-> 10-Formyltetrahydrofolate + H+ in the cytosol. Methenyltetrahydrofolate Cyclohydrolase (EC 3.5.4.9), encoded by ECP03048165_RS05175 and ECP03048165_RS05175. Rhea 23703; KEGG R01655; MetaNetX MNXR101748.
- 10-Formyltetrahydrofolate + H2O -> Formate + H+ + 5,6,7,8-Tetrahydrofolate in the cytosol. formyltetrahydrofolate deformylase (EC 3.5.1.10), encoded by ECP03048165_RS09190. MetaNetX MNXR2317.
- 5,10-Methylenetetrahydrofolate + NADP+ <-> 5,10-Methenyltetrahydrofolate + NADPH in the cytosol. Methylenetetrahydrofolate Dehydrogenase (NADP) (EC 1.5.1.5), encoded by ECP03048165_RS05175 and ECP03048165_RS05175. Rhea 22815; KEGG R01220; MetaNetX MNXR101749.
- 5-Methyltetrahydrofolate + NADP+ <-> 2 H+ + 5,10-Methylenetetrahydrofolate + NADPH in the cytosol. methylenetetrahydrofolate reductase NADPH2 (EC 1.5.1.20), encoded by ECP03048165_RS23940. MetaNetX MNXR3645.
- GTP + H2O -> Formamidopyrimidine nucleoside triphosphate in the cytosol. GTP 7, 8-8, 9-Dihydrolase (EC 3.5.4.16), encoded by ECP03048165_RS14100. MetaNetX MNXR2834.
- Formamidopyrimidine nucleoside triphosphate + H2O -> 2,5-Diaminopyrimidine nucleoside triphosphate + Formate + H+ in the cytosol. Formamidopyrimidine Nucleoside Triphosphate 7, 8-8, 9-Dihydrolase (EC 3.5.4.16), encoded by ECP03048165_RS14100. MetaNetX MNXR85297.
- 2,5-Diaminopyrimidine nucleoside triphosphate -> 2,5-Diamino-6-(5-triphosphoryl-3,4-trihydroxy-2-oxopentyl)- amino-4-oxopyrimidine in the cytosol. GTP 7, 8-8, 9-Dihydrolase (EC 3.5.4.16), encoded by ECP03048165_RS14100. MetaNetX MNXR74388.
- 7,8-dihydroneopterin 3-triphosphate(4-) + H2O -> 2,5-Diamino-6-(5-triphosphoryl-3,4-trihydroxy-2-oxopentyl)- amino-4-oxopyrimidine in the cytosol. 2-Amino-4-Hydroxy-6- (Erythro-1, 2, 3-Trihydroxypropyl) Dihydropteridine Triphosphate 7, 8-8, 9-Dihydrolase (EC 3.5.4.16), encoded by ECP03048165_RS14100. MetaNetX MNXR74304.

Genes: 1116181.3.1597.peg, 1116181.3.2387_22.peg, 1116181.3.3990_21.peg, ECP03048165_RS04430, 1116181.3.3447.peg, ECP03048165_RS11265, ECP03048165_RS02350, 1116181.3.421_12.peg, 1116181.3.2880_11_19.peg, 1116181.3.3738_7.peg, ECP03048165_RS19865, 1116181.3.3866.peg, ECP03048165_RS14890, ECP03048165_RS18275, ECP03048165_RS09190, 1116181.3.519.peg, ECP03048165_RS23940, ECP03048165_RS05175, ECP03048165_RS14100